One subsystem of AGORA2 Lactobacillus paracasei subsp tolerans Lpl7, a genome-scale metabolic model of Lactobacillus paracasei subsp tolerans Lpl7, version 2.01: 15 reactions and 19 genes.
Reactions are grouped by the subsystem they have in other AGORA2 strains.

- ATP + 5-Phospho-alpha-D-ribose 1-diphosphate -> Diphosphate + 1-(5-Phosphoribosyl)-ATP in the cytoplasm. ATP phosphoribosyltransferase (EC 2.4.2.17), encoded by 1256230.3.138_1.peg or 1256230.3.139_2.peg.
- H2O + 1-(5-Phosphoribosyl)-ATP -> H+ + Diphosphate + 1-(5-Phosphoribosyl)-AMP in the cytoplasm. phosphoribosyl-ATP pyrophosphatase (EC 3.6.1.31), encoded by 1256230.3.131_4.peg.
- H2O + 1-(5-Phosphoribosyl)-AMP -> 1-(5-Phosphoribosyl)-5-[(5-phosphoribosylamino)methylideneamino]imidazole-4-carboxamide in the cytoplasm. phosphoribosyl-AMP cyclohydrolase (EC 3.5.4.19), encoded by 1256230.3.132_5.peg.
- 1-(5-Phosphoribosyl)-5-[(5-phosphoribosylamino)methylideneamino]imidazole-4-carboxamide <-> 5-[(5-phospho-1-deoxyribulos-1-ylamino)methylideneamino]-1-(5-phosphoribosyl)imidazole-4-carboxamide in the cytoplasm. 1-(5-phosphoribosyl)-5-[(5-phosphoribosylamino)methylideneamino)imidazole-4-carboxamide isomerase (EC 5.3.1.16), encoded by 1256230.3.134_6.peg.
- L-glutamine + 5-[(5-phospho-1-deoxyribulos-1-ylamino)methylideneamino]-1-(5-phosphoribosyl)imidazole-4-carboxamide -> 5-Amino-1-(5-Phospho-D-ribosyl)imidazole-4-carboxamide + D-erythro-1-(Imidazol-4-yl)glycerol 3-phosphate + L-glutamate + H+ in the cytoplasm. Imidazole-glycerol-3-phosphate synthase (EC 2.4.2.-), encoded by 1256230.3.135_7.peg.
- D-erythro-1-(Imidazol-4-yl)glycerol 3-phosphate -> H2O + 3-(Imidazol-4-yl)-2-oxopropyl phosphate in the cytoplasm. imidazoleglycerol-phosphate dehydratase (EC 4.2.1.19), encoded by 1256230.3.136_8.peg.
- 2-Oxoglutarate + L-Histidinol phosphate <-> L-glutamate + 3-(Imidazol-4-yl)-2-oxopropyl phosphate in the cytoplasm. Histidinol-phosphate aminotransferase (EC 2.6.1.9), encoded by 1256230.3.130_9.peg or 1256230.3.140_9.peg.
- N-Formimidoyl-L-glutamate + H2O + H+ -> Formamide + L-glutamate in the cytoplasm. formimidoylglutamase (EC 3.5.3.8), encoded by LPL7_RS11875.
- H2O + L-Histidinol phosphate -> L-Histidinol + phosphate in the cytoplasm. histidinol-phosphatase (EC 3.1.3.15), encoded by 1256230.3.1277_14.peg or 1256230.3.595_11.peg.
- H2O + L-Histidinol + 2 NAD+ -> 3 H+ + L-histidine + 2 NADH in the cytoplasm. histidinol dehydrogenase (EC 1.1.1.23), encoded by 1256230.3.137_15.peg.
- L-Histidinol + NAD+ <-> H+ + L-Histidinal + NADH in the cytoplasm. L-histidinol:NAD+ oxidoreductase, encoded by WP_016368886.1 or LPL7_RS13410 or WP_016368886.1 or LPL7_RS13410.
- H2O + L-Histidinal + NAD+ -> 2 H+ + L-histidine + NADH in the cytoplasm. L-histidinal:NAD+ oxidoreductase, encoded by WP_016368886.1 or LPL7_RS13410 or LPL7_RS13410 or WP_016368886.1.
- H2O + imidazole-4-acetaldehyde + NAD+ -> 2 H+ + imidazol-4-ylacetate + NADH in the cytoplasm. Imidazole Acetaldeyde Dehydrogenase (EC 1.2.1.3), encoded by WP_003588856.1.
- H2O + N-Formyl-L-aspartate <-> L-aspartate + Formate in the cytoplasm. N-Formyl-L-aspartate amidohydrolase, encoded by LPL7_RS04935.
- H2O + N-Formyl-L-glutamate -> Formate + L-glutamate in the cytoplasm. Nforglu[c] amidohydrolase irreversible, encoded by WP_003579328.1 or LPL7_RS12810.

Subsystem: Histidine metabolism